A KEGG organism pathway
Organism: Paenarthrobacter sp. R1 (Prokaryotes > Bacteria > Actinomycetota > Paenarthrobacter)
Derived from the reference map by orthology, which does not show that the pathway is active here.
Only part of this genome's gene assignments is listed here. (part 2 of 2)

Further reactions
Adipate semialdehyde <=> Adipate. Adipate semialdehyde + NADP+ + H2O <=> Adipate + NADPH + H+ (R05099, EC 1.2.1.4). Catalysed by NADP-dependent aldehyde dehydrogenase: QN084_05960.
L-Glutamate <=> L-Glutamine. 2 L-Glutamate + NADP+ <=> L-Glutamine + 2-Oxoglutarate + NADPH + H+ (R00114, EC 1.4.1.13). Catalysed by glutamate synthase (NADPH) large chain: gltB; glutamate synthase (NADPH) small chain: QN084_20340.
L-Glutamate <=> 2-Oxoglutarate. L-Glutamate + NAD+ + H2O <=> 2-Oxoglutarate + Ammonia + NADH + H+ (R00243, EC 1.4.1.2). Catalysed by glutamate dehydrogenase: QN084_03305, QN084_13670.
2-Oxoglutarate <=> Succinyl-CoA. 2-Oxoglutarate + CoA + NAD+ <=> Succinyl-CoA + CO2 + NADH + H+ (R08549, EC 1.2.1.105). Catalysed by dihydrolipoyl dehydrogenase: lpdA; multifunctional 2-oxoglutarate metabolism enzyme: QN084_03040.
4-Aminobutanoate <=> Succinate semialdehyde. 4-Aminobutanoate + 2-Oxoglutarate <=> Succinate semialdehyde + L-Glutamate (R01648, EC 2.6.1.19). Catalysed by 4-aminobutyrate aminotransferase / (S)-3-amino-2-methylpropionate transaminase / 5-aminovalerate transaminase: gabT.
L-Glutamate <=> L-Glutamyl-tRNA(Glu). tRNA(Glu) + L-Glutamate + ATP <=> L-Glutamyl-tRNA(Glu) + Diphosphate + AMP (R05578, EC 6.1.1.17). Catalysed by glutamyl-tRNA synthetase: gltX (QN084_02390), gluQRS (QN084_08710).
L-Glutamyl-tRNA(Glu) <=> (S)-4-Amino-5-oxopentanoate. L-Glutamyl-tRNA(Glu) + NADPH + H+ <=> (S)-4-Amino-5-oxopentanoate + tRNA(Glu) + NADP+ (R04109, EC 1.2.1.70). Catalysed by glutamyl-tRNA reductase: QN084_03665.
(S)-4-Amino-5-oxopentanoate <=> 5-Aminolevulinate. 5-Aminolevulinate <=> (S)-4-Amino-5-oxopentanoate (R02272, EC 5.4.3.8). Catalysed by glutamate-1-semialdehyde 2,1-aminomutase: hemL (QN084_03620), QN084_21170.
5-Aminolevulinate <=> Porphobilinogen. 2 5-Aminolevulinate <=> Porphobilinogen + 2 H2O (R00036, EC 4.2.1.24). Catalysed by porphobilinogen synthase: hemB (QN084_03630).
Porphobilinogen <=> Hydroxymethylbilane. 4 Porphobilinogen + H2O <=> Hydroxymethylbilane + 4 Ammonia (R00084, EC 2.5.1.61). Catalysed by hydroxymethylbilane synthase: hemC (QN084_03640).
Hydroxymethylbilane <=> Uroporphyrinogen III. Hydroxymethylbilane <=> Uroporphyrinogen III + H2O (R03165, EC 4.2.1.75). Catalysed by uroporphyrinogen-III synthase: QN084_03635, QN084_18255.
Uroporphyrinogen III <=> Precorrin 2. 2 S-Adenosyl-L-methionine + Uroporphyrinogen III <=> 2 S-Adenosyl-L-homocysteine + Precorrin 2 (R03194, EC 2.1.1.107). Catalysed by uroporphyrin-III C-methyltransferase / precorrin-2 dehydrogenase / sirohydrochlorin ferrochelatase: cobA (QN084_05205); uroporphyrin-III C-methyltransferase: cobA (QN084_18260).
Precorrin 2 <=> Sirohydrochlorin. Precorrin 2 + NAD+ <=> Sirohydrochlorin + NADH + H+ (R03947, EC 1.3.1.76). Catalysed by uroporphyrin-III C-methyltransferase / precorrin-2 dehydrogenase / sirohydrochlorin ferrochelatase: cobA.
Isocitrate <=> Glyoxylate. Isocitrate <=> Succinate + Glyoxylate (R00479, EC 4.1.3.1). Catalysed by isocitrate/methylisocitrate lyase: aceA.
3-Phospho-D-glycerate <=> 3-Phosphonooxypyruvate. 3-Phospho-D-glycerate + NAD+ <=> 3-Phosphonooxypyruvate + NADH + H+ (R01513, EC 1.1.1.95). Catalysed by D-3-phosphoglycerate dehydrogenase / 2-oxoglutarate reductase: serA (QN084_02450), QN084_21165.
D-Fructose 6-phosphate <=> D-Erythrose 4-phosphate. D-Fructose 6-phosphate + Orthophosphate <=> Acetyl phosphate + D-Erythrose 4-phosphate + H2O (R00761, EC 4.1.2.22). Catalysed by xylulose-5-phosphate/fructose-6-phosphate phosphoketolase: QN084_00995, QN084_21140.
D-Fructose 6-phosphate <=> D-Fructose 1,6-bisphosphate. Diphosphate + D-Fructose 6-phosphate <=> Orthophosphate + D-Fructose 1,6-bisphosphate (R00764, EC 2.7.1.90). Catalysed by ATP-dependent phosphofructokinase / diphosphate-dependent phosphofructokinase: QN084_04770, QN084_20990, QN084_22940.
D-Ribose 5-phosphate <=> 5-Phospho-alpha-D-ribose 1-diphosphate. ATP + D-Ribose 5-phosphate <=> AMP + 5-Phospho-alpha-D-ribose 1-diphosphate (R01049, EC 2.7.6.1). Catalysed by ribose-phosphate pyrophosphokinase: QN084_18080.
L-Serine <=> O-Acetyl-L-serine. L-Serine + Acetyl-CoA <=> O-Acetyl-L-serine + CoA (R00586, EC 2.3.1.30). Catalysed by serine O-acetyltransferase: cysE (QN084_00810).
Hydrogen sulfide + O-Acetyl-L-serine <=> Acetate + L-Cysteine. O-Acetyl-L-serine + Hydrogen sulfide <=> L-Cysteine + Acetate (R00897, EC 2.5.1.47). Catalysed by cysteine synthase: cysK (QN084_00805).
L-Serine <=> 5,10-Methylenetetrahydromethanopterin. L-Serine + 5,6,7,8-Tetrahydromethanopterin <=> 5,10-Methylenetetrahydromethanopterin + Glycine + H2O (R09099, EC 2.1.2.1). Catalysed by glycine hydroxymethyltransferase: glyA.
2-Phospho-D-glycerate <=> 3-Phospho-D-glycerate (R01518, EC 5.4.2.11). Catalysed by 2,3-bisphosphoglycerate-dependent phosphoglycerate mutase: QN084_01365, QN084_10120, QN084_12725, QN084_15950.
alpha-D-Glucose 6-phosphate <=> beta-D-Fructose 6-phosphate (R02740, EC 5.3.1.9). Catalysed by glucose-6-phosphate isomerase: QN084_21900.
Maleylpyruvate <=> 3-Fumarylpyruvate (R03868, EC 5.2.1.4). Catalysed by maleylpyruvate isomerase: QN084_19390.
3-Fumarylpyruvate <=> Fumarate + Pyruvate. 3-Fumarylpyruvate + H2O <=> Fumarate + Pyruvate (R01085, EC 3.7.1.5). Catalysed by acylpyruvate hydrolase: QN084_21485.
Phenol <=> Catechol. Phenol + Oxygen + NADPH + H+ <=> Catechol + NADP+ + H2O (R00815, EC 1.14.13.7). Catalysed by phenol 2-monooxygenase (NADPH): QN084_21620.
3,4-Dihydroxybenzoate <=> 3-Carboxy-cis,cis-muconate. 3,4-Dihydroxybenzoate + Oxygen <=> 3-Carboxy-cis,cis-muconate (R01631, EC 1.13.11.3). Catalysed by protocatechuate 3,4-dioxygenase, alpha subunit: pcaG (QN084_09690); protocatechuate 3,4-dioxygenase, beta subunit: pcaH (QN084_09695).
4-Hydroxybenzoate <=> 3,4-Dihydroxybenzoate. 4-Hydroxybenzoate + Oxygen + NADPH + H+ <=> 3,4-Dihydroxybenzoate + NADP+ + H2O (R01298, EC 1.14.13.2). Catalysed by p-hydroxybenzoate 3-monooxygenase: QN084_09380.
2,3-Dihydroxytoluene <=> 2-Hydroxy-6-keto-2,4-heptadienoate. 2,3-Dihydroxytoluene + Oxygen <=> 2-Hydroxy-6-keto-2,4-heptadienoate (R04089, EC 1.13.11.2). Catalysed by catechol 2,3-dioxygenase: QN084_01435.
Formaldehyde <=> Formate. Formaldehyde + NAD+ + H2O <=> Formate + NADH + H+ (R00604, EC 1.2.1.46). Catalysed by glutathione-independent formaldehyde dehydrogenase: fdhA (QN084_13980).
2,6-Dihydroxypyridine <=> 2,3,6-Trihydroxypyridine. 2,6-Dihydroxypyridine + Oxygen + NADH + H+ <=> 2,3,6-Trihydroxypyridine + NAD+ + H2O (R04130, EC 1.14.13.10). Catalysed by 2,6-dihydroxypyridine 3-monooxygenase: QN084_20605.
3-Cresol <=> 2,3-Dihydroxytoluene. 3-Cresol + Oxygen + NADPH + H+ <=> 2,3-Dihydroxytoluene + NADP+ + H2O (R03566, EC 1.14.13.7). Catalysed by phenol 2-monooxygenase (NADPH): QN084_21620.
D-Gluconic acid <=> 6-Phospho-D-gluconate. ATP + D-Gluconic acid <=> ADP + 6-Phospho-D-gluconate (R01737, EC 2.7.1.12). Catalysed by gluconokinase: QN084_03495.
D-Gluconic acid <=> 2-Keto-D-gluconic acid. D-Gluconic acid + FAD <=> 2-Keto-D-gluconic acid + FADH2 (R01741, EC 1.1.99.3). Catalysed by gluconate 2-dehydrogenase alpha chain: QN084_20785; gluconate 2-dehydrogenase gamma chain: QN084_09950.
L-Aspartate 4-semialdehyde <=> (2S,4S)-4-Hydroxy-2,3,4,5-tetrahydrodipicolinate. L-Aspartate 4-semialdehyde + Pyruvate <=> (2S,4S)-4-Hydroxy-2,3,4,5-tetrahydrodipicolinate + H2O (R10147, EC 4.3.3.7). Catalysed by 4-hydroxy-tetrahydrodipicolinate synthase: QN084_09470, QN084_15225, QN084_16985, dapA (QN084_19150).
2-Oxohept-3-enedioate <=> 2,4-Dihydroxyhept-2-enedioate. 2-Oxohept-3-enedioate + H2O <=> 2,4-Dihydroxyhept-2-enedioate (R04132, EC 4.2.1.-). Catalysed by 2-oxo-hept-3-ene-1,7-dioate hydratase: hpaH (QN084_21545).
3-Oxopimeloyl-CoA <=> Glutaryl-CoA. 3-Oxopimeloyl-CoA + CoA <=> Glutaryl-CoA + Acetyl-CoA (R05586, EC 2.3.1.16). Catalysed by acetyl-CoA acyltransferase: QN084_20100.
Urate <=> 5-Hydroxyisourate. Urate + Oxygen + H2O <=> 5-Hydroxyisourate + Hydrogen peroxide (R02106, EC 1.7.3.3). Catalysed by urate oxidase: pucL (QN084_06890).
5-Hydroxyisourate <=> 5-Hydroxy-2-oxo-4-ureido-2,5-dihydro-1H-imidazole-5-carboxylate. 5-Hydroxyisourate + H2O <=> 5-Hydroxy-2-oxo-4-ureido-2,5-dihydro-1H-imidazole-5-carboxylate (R06601, EC 3.5.2.17). Catalysed by 5-hydroxyisourate hydrolase: uraH (QN084_07390).
5-Hydroxy-2-oxo-4-ureido-2,5-dihydro-1H-imidazole-5-carboxylate <=> (S)-Allantoin. 5-Hydroxy-2-oxo-4-ureido-2,5-dihydro-1H-imidazole-5-carboxylate <=> (S)-Allantoin + CO2 (R06604, EC 4.1.1.97). Catalysed by 2-oxo-4-hydroxy-4-carboxy-5-ureidoimidazoline decarboxylase: uraD (QN084_07385).
(S)-Allantoin <=> Allantoate. (S)-Allantoin + H2O <=> Allantoate (R02425, EC 3.5.2.5). Catalysed by allantoinase: allB (QN084_07325).
Urea <=> HCO3- + Ammonia. Urea + 2 H2O <=> HCO3- + 2 Ammonia (R13420, EC 3.5.1.5). Catalysed by urease subunit alpha: ureC (QN084_11835); urease subunit beta: QN084_11830; urease subunit gamma: QN084_11825.
Ammonia <=> L-Glutamine. ATP + L-Glutamate + Ammonia <=> ADP + Orthophosphate + L-Glutamine (R00253, EC 6.3.1.2). Catalysed by glutamine synthetase: glnA (QN084_19830), glnA (QN084_19850).
(S)-Ureidoglycine <=> (S)-Ureidoglycolate. (S)-Ureidoglycine + H2O <=> (S)-Ureidoglycolate + Ammonia (R05554, EC 3.5.3.26). Catalysed by (S)-ureidoglycine aminohydrolase: QN084_06920.
(S)-Allantoin <=> (R)(-)-Allantoin (R03925, EC 5.1.99.3). Catalysed by allantoin racemase: QN084_06825, QN084_09555.
1,3,7-Trimethyluric acid <=> 3,6,8-Trimethylallantoin. 1,3,7-Trimethyluric acid + Oxygen + 2 H2O <=> 3,6,8-Trimethylallantoin + CO2 + Hydrogen peroxide (R07981, EC 1.7.3.3). Catalysed by urate oxidase: pucL.
Acrylic acid <=> Acrylamide. Acrylic acid + Ammonia <=> Acrylamide + H2O (R05551, EC 3.5.1.4). Catalysed by amidase: QN084_11195.
O-Succinyl-L-homoserine + Hydrogen sulfide <=> L-Homocysteine + Succinate (R01288, EC 2.5.1.48). Catalysed by cystathionine gamma-synthase: QN084_05030, QN084_15935.
3-Oxoadipate <=> 3-Oxoadipyl-CoA. Succinyl-CoA + 3-Oxoadipate <=> Succinate + 3-Oxoadipyl-CoA (R02990, EC 2.8.3.6). Catalysed by 3-oxoadipate CoA-transferase, alpha subunit: QN084_09665; 3-oxoadipate CoA-transferase, beta subunit: QN084_09660.
Anthranilate <=> Anthraniloyl-CoA. ATP + Anthranilate + CoA <=> AMP + Diphosphate + Anthraniloyl-CoA (R00982, EC 6.2.1.32). Catalysed by 2-aminobenzoate-CoA ligase: QN084_21500.
Anthraniloyl-CoA <=> 2-Amino-5-oxocyclohex-1-enecarbonyl-CoA. Anthraniloyl-CoA + Oxygen + 2 NADH + 2 H+ <=> 2-Amino-5-oxocyclohex-1-enecarbonyl-CoA + H2O + 2 NAD+ (R03998, EC 1.14.13.40). Catalysed by anthraniloyl-CoA monooxygenase: QN084_21505.
Anthraniloyl-CoA <=> 2-Amino-5-oxocyclohex-1-enecarbonyl-CoA. Anthraniloyl-CoA + Oxygen + 2 NADPH + 2 H+ <=> 2-Amino-5-oxocyclohex-1-enecarbonyl-CoA + H2O + 2 NADP+ (R03999, EC 1.14.13.40). Catalysed by anthraniloyl-CoA monooxygenase: QN084_21505.
Thiosulfate <=> Sulfite. Thiosulfate + Cyanide ion <=> Sulfite + Thiocyanate (R01931, EC 2.8.1.1). Catalysed by thiosulfate/3-mercaptopyruvate sulfurtransferase: QN084_02995, QN084_20150.
Parapyruvate <=> Pyruvate. Parapyruvate <=> 2 Pyruvate (R00008, EC 4.1.3.17). Catalysed by 4-hydroxy-4-methyl-2-oxoglutarate aldolase: QN084_09210, QN084_10135, QN084_14885.
D-Glucose 1-phosphate <=> UDP-glucose. UTP + D-Glucose 1-phosphate <=> Diphosphate + UDP-glucose (R00289, EC 2.7.7.9). Catalysed by UTP--glucose-1-phosphate uridylyltransferase: galU (QN084_04155).
4-Carboxy-4-hydroxy-2-oxoadipate <=> Pyruvate + Oxaloacetate. 4-Carboxy-4-hydroxy-2-oxoadipate <=> Oxaloacetate + Pyruvate (R00350, EC 4.1.3.17). Catalysed by 4-hydroxy-4-methyl-2-oxoglutarate aldolase: QN084_09210, QN084_10135, QN084_14885.
O-Phospho-L-serine <=> L-Serine. O-Phospho-L-serine + H2O <=> L-Serine + Orthophosphate (R00582, EC 3.1.3.3). Catalysed by phosphoserine phosphatase: serB (QN084_22040).
Ethanol <=> Acetaldehyde. Ethanol + NADP+ <=> Acetaldehyde + NADPH + H+ (R00746, EC 1.1.1.2). Catalysed by alcohol dehydrogenase (NADP+): QN084_02990, QN084_21640.
Ethanol <=> Acetaldehyde. Ethanol + NAD+ <=> Acetaldehyde + NADH + H+ (R00754, EC 1.1.1.1). Catalysed by alcohol dehydrogenase, propanol-preferring: QN084_07885, QN084_21010.
D-Fructose 1-phosphate <=> Glycerone phosphate. D-Fructose 1-phosphate <=> Glycerone phosphate + D-Glyceraldehyde (R02568, EC 4.1.2.13). Catalysed by fructose-bisphosphate aldolase, class II: fbaA, QN084_18595.
alpha-D-Glucose <=> beta-D-Glucose (R01602, EC 5.1.3.3). Catalysed by aldose 1-epimerase: QN084_08285, QN084_17815, QN084_22950.
D-Glucono-1,5-lactone <=> D-Gluconic acid. D-Glucono-1,5-lactone + H2O <=> D-Gluconic acid (R01519, EC 3.1.1.17). Catalysed by gluconolactonase: QN084_14255.
beta-D-Glucose <=> beta-D-Glucose 6-phosphate. ATP + beta-D-Glucose <=> ADP + beta-D-Glucose 6-phosphate (R01600, EC 2.7.1.2). Catalysed by glucokinase: QN084_15220, QN084_18585, QN084_19620, QN084_20445.
beta-D-Glucose <=> beta-D-Glucose 6-phosphate. Polyphosphate + beta-D-Glucose <=> Polyphosphate + beta-D-Glucose 6-phosphate (R02187, EC 2.7.1.63). Catalysed by polyphosphate glucokinase: QN084_19810.
alpha-D-Glucose <=> alpha-D-Glucose 6-phosphate. ATP + alpha-D-Glucose <=> ADP + alpha-D-Glucose 6-phosphate (R01786, EC 2.7.1.2). Catalysed by glucokinase: QN084_15220, QN084_18585, QN084_19620, QN084_20445.
alpha-D-Glucose <=> alpha-D-Glucose 6-phosphate. Polyphosphate + alpha-D-Glucose <=> Polyphosphate + alpha-D-Glucose 6-phosphate (R02189, EC 2.7.1.63). Catalysed by polyphosphate glucokinase: QN084_19810.
D-Glucose 1-phosphate <=> alpha-D-Glucose 6-phosphate (R00959, EC 5.4.2.2). Catalysed by phosphoglucomutase: pgm (QN084_11175).
myo-Inositol <=> 2,4,6/3,5-Pentahydroxycyclohexanone. myo-Inositol + NAD+ <=> 2,4,6/3,5-Pentahydroxycyclohexanone + NADH + H+ (R01183, EC 1.1.1.18). Catalysed by myo-inositol 2-dehydrogenase / D-chiro-inositol 1-dehydrogenase: QN084_13510, QN084_13525, QN084_16815, QN084_16850, iolG (QN084_21230).
2,4,6/3,5-Pentahydroxycyclohexanone <=> 3D-3,5/4-Trihydroxycyclohexane-1,2-dione. 2,4,6/3,5-Pentahydroxycyclohexanone <=> 3D-3,5/4-Trihydroxycyclohexane-1,2-dione + H2O (R02782, EC 4.2.1.44). Catalysed by inosose dehydratase: QN084_10275, QN084_16810.
3D-3,5/4-Trihydroxycyclohexane-1,2-dione <=> 5-Deoxy-D-glucuronate. 3D-3,5/4-Trihydroxycyclohexane-1,2-dione + H2O <=> 5-Deoxy-D-glucuronate (R08603, EC 3.7.1.22). Catalysed by 3D-(3,5/4)-trihydroxycyclohexane-1,2-dione acylhydrolase (decyclizing): iolD (QN084_16800), iolD (QN084_21195).
5-Deoxy-D-glucuronate <=> 2-Deoxy-5-keto-D-gluconic acid (R08503, EC 5.3.1.30). Catalysed by 5-deoxy-glucuronate isomerase: iolB (QN084_16825).
2-Deoxy-5-keto-D-gluconic acid <=> 2-Deoxy-5-keto-D-gluconic acid 6-phosphate. 2-Deoxy-5-keto-D-gluconic acid + ATP <=> 2-Deoxy-5-keto-D-gluconic acid 6-phosphate + ADP (R05661, EC 2.7.1.92). Catalysed by 5-dehydro-2-deoxygluconokinase: iolC (QN084_16790).
Benzoyl phosphate <=> Benzoate. Benzoyl phosphate + H2O <=> Benzoate + Orthophosphate (R01421, EC 3.6.1.7). Catalysed by acylphosphatase: QN084_17185.
Cholesterol <=> Cholest-4-en-3-one. Cholesterol + Oxygen <=> Cholest-4-en-3-one + Hydrogen peroxide (R01459, EC 1.1.3.6). Catalysed by cholesterol oxidase: QN084_18220.
D-Glucuronate <=> D-Fructuronate (R01482, EC 5.3.1.12). Catalysed by glucuronate isomerase: uxaC.
L-Homoserine <=> O-Phospho-L-homoserine. ATP + L-Homoserine <=> ADP + O-Phospho-L-homoserine (R01771, EC 2.7.1.39). Catalysed by homoserine kinase: thrB (QN084_02910).
O-Phospho-L-homoserine <=> L-Threonine. O-Phospho-L-homoserine + H2O <=> L-Threonine + Orthophosphate (R01466, EC 4.2.3.1). Catalysed by threonine synthase: thrC (QN084_02915).
L-Threonine <=> Glycine. L-Threonine <=> Glycine + Acetaldehyde (R00751, EC 4.1.2.48). Catalysed by threonine aldolase: QN084_20115, QN084_21285.
L-Homoserine <=> L-Aspartate 4-semialdehyde. L-Homoserine + NAD+ <=> L-Aspartate 4-semialdehyde + NADH + H+ (R01773, EC 1.1.1.3). Catalysed by homoserine dehydrogenase: QN084_02920.
L-Homoserine <=> L-Aspartate 4-semialdehyde. L-Homoserine + NADP+ <=> L-Aspartate 4-semialdehyde + NADPH + H+ (R01775, EC 1.1.1.3). Catalysed by homoserine dehydrogenase: QN084_02920.
L-Homoserine <=> O-Succinyl-L-homoserine. Succinyl-CoA + L-Homoserine <=> CoA + O-Succinyl-L-homoserine (R01777, EC 2.3.1.46). Catalysed by homoserine O-acetyltransferase/O-succinyltransferase: QN084_18620.
L-Rhamnose <=> L-Rhamnulose (R02437, EC 5.3.1.14). Catalysed by L-rhamnose isomerase / sugar isomerase: rhaI (QN084_08300).
L-Rhamnulose <=> L-Rhamnulose 1-phosphate. ATP + L-Rhamnulose <=> ADP + L-Rhamnulose 1-phosphate (R03014, EC 2.7.1.5). Catalysed by rhamnulokinase: QN084_08310.
D-Mannonate <=> D-Fructuronate. D-Mannonate + NAD+ <=> D-Fructuronate + NADH + H+ (R02454, EC 1.1.1.57). Catalysed by fructuronate reductase: QN084_14170.
epsilon-Caprolactone <=> 6-Hydroxyhexanoic acid. epsilon-Caprolactone + H2O <=> 6-Hydroxyhexanoic acid (R03751, EC 3.1.1.17). Catalysed by gluconolactonase: QN084_14255.
N-Succinyl-LL-2,6-diaminoheptanedioate <=> LL-2,6-Diaminoheptanedioate. N-Succinyl-LL-2,6-diaminoheptanedioate + H2O <=> Succinate + LL-2,6-Diaminoheptanedioate (R02734, EC 3.5.1.18). Catalysed by succinyl-diaminopimelate desuccinylase: dapE (QN084_03825).
LL-2,6-Diaminoheptanedioate <=> meso-2,6-Diaminoheptanedioate (R02735, EC 5.1.1.7). Catalysed by diaminopimelate epimerase: dapF (QN084_19210).
meso-2,6-Diaminoheptanedioate <=> L-Lysine. meso-2,6-Diaminoheptanedioate <=> L-Lysine + CO2 (R00451, EC 4.1.1.20). Catalysed by diaminopimelate decarboxylase: lysA (QN084_02925).
D-Fructose <=> D-Fructose 1-phosphate. Protein N(pi)-phospho-L-histidine + D-Fructose <=> Protein histidine + D-Fructose 1-phosphate (R03232, EC 2.7.1.202). Catalysed by fructose PTS system EIIA component: QN084_04195; fructose PTS system EIIBC or EIIC component: QN084_12185.
2-Carboxy-2,5-dihydro-5-oxofuran-2-acetate <=> 3-Carboxy-cis,cis-muconate (R03307, EC 5.5.1.2). Catalysed by 3-carboxy-cis,cis-muconate cycloisomerase: QN084_09685.
2-Carboxy-2,5-dihydro-5-oxofuran-2-acetate <=> 2-Oxo-2,3-dihydrofuran-5-acetate. 2-Carboxy-2,5-dihydro-5-oxofuran-2-acetate <=> 2-Oxo-2,3-dihydrofuran-5-acetate + CO2 (R03470, EC 4.1.1.44). Catalysed by 4-carboxymuconolactone decarboxylase: pcaC (QN084_09675), QN084_11450.
D-Allose 6-phosphate <=> D-Allulose 6-phosphate (R09030, EC 5.3.1.6). Catalysed by ribose 5-phosphate isomerase B: QN084_00660, QN084_10510, QN084_17075.
7-Methyl-3-oxo-6-octenoyl-CoA <=> 5-Methylhex-4-enoyl-CoA + Acetyl-CoA. 7-Methyl-3-oxo-6-octenoyl-CoA + CoA <=> 5-Methylhex-4-enoyl-CoA + Acetyl-CoA (R08091, EC 2.3.1.16). Catalysed by acetyl-CoA acyltransferase: QN084_20100.
(2E)-5-Methylhexa-2,4-dienoyl-CoA <=> 3-Hydroxy-5-methylhex-4-enoyl-CoA. (2E)-5-Methylhexa-2,4-dienoyl-CoA + H2O <=> 3-Hydroxy-5-methylhex-4-enoyl-CoA (R08093, EC 4.2.1.17). Catalysed by enoyl-CoA hydratase: QN084_14070.
5-Methyl-3-oxo-4-hexenoyl-CoA <=> 3-Methylcrotonyl-CoA. 5-Methyl-3-oxo-4-hexenoyl-CoA + CoA <=> 3-Methylcrotonyl-CoA + Acetyl-CoA (R08095, EC 2.3.1.16). Catalysed by acetyl-CoA acyltransferase: QN084_20100.
O-Phospho-L-serine <=> 3-Phosphonooxypyruvate. O-Phospho-L-serine + 2-Oxoglutarate <=> 3-Phosphonooxypyruvate + L-Glutamate (R04173, EC 2.6.1.52). Catalysed by phosphoserine aminotransferase: serC (QN084_16635).
2,3,4,5-Tetrahydrodipicolinate <=> (2S,4S)-4-Hydroxy-2,3,4,5-tetrahydrodipicolinate. 2,3,4,5-Tetrahydrodipicolinate + NAD+ + H2O <=> (2S,4S)-4-Hydroxy-2,3,4,5-tetrahydrodipicolinate + NADH + H+ (R04198, EC 1.17.1.8). Catalysed by 4-hydroxy-tetrahydrodipicolinate reductase: dapB (QN084_19130).
2,3,4,5-Tetrahydrodipicolinate <=> (2S,4S)-4-Hydroxy-2,3,4,5-tetrahydrodipicolinate. 2,3,4,5-Tetrahydrodipicolinate + NADP+ + H2O <=> (2S,4S)-4-Hydroxy-2,3,4,5-tetrahydrodipicolinate + NADPH + H+ (R04199, EC 1.17.1.8). Catalysed by 4-hydroxy-tetrahydrodipicolinate reductase: dapB.
2,3,4,5-Tetrahydrodipicolinate <=> N-Succinyl-2-L-amino-6-oxoheptanedioate. Succinyl-CoA + 2,3,4,5-Tetrahydrodipicolinate + H2O <=> CoA + N-Succinyl-2-L-amino-6-oxoheptanedioate (R04365, EC 2.3.1.117). Catalysed by 2,3,4,5-tetrahydropyridine-2,6-dicarboxylate N-succinyltransferase: dapD (QN084_03830).
N-Succinyl-LL-2,6-diaminoheptanedioate <=> N-Succinyl-2-L-amino-6-oxoheptanedioate. N-Succinyl-LL-2,6-diaminoheptanedioate + 2-Oxoglutarate <=> N-Succinyl-2-L-amino-6-oxoheptanedioate + L-Glutamate (R04475, EC 2.6.1.17). Catalysed by acetylornithine/N-succinyldiaminopimelate aminotransferase: QN084_19365; N-succinyldiaminopimelate aminotransferase: QN084_02290.
4-Carboxy-4-hydroxy-2-oxoadipate <=> (1E,3E)-4-Hydroxybuta-1,3-diene-1,2,4-tricarboxylate. 4-Carboxy-4-hydroxy-2-oxoadipate <=> (1E)-4-Oxobut-1-ene-1,2,4-tricarboxylate + H2O (R04478, EC 4.2.1.83). Catalysed by 4-oxalmesaconate hydratase: QN084_10140.
3-Sulfocatechol <=> 2-Hydroxymuconate. 3-Sulfocatechol + Oxygen + H2O <=> 2-Hydroxymuconate + Sulfite (R07795, EC 1.13.11.2). Catalysed by catechol 2,3-dioxygenase: QN084_01435.
Chloroacetic acid <=> Glycolate. Chloroacetic acid + H2O <=> Glycolate + Hydrochloric acid (R05287, EC 3.8.1.2). Catalysed by 2-haloacid dehalogenase: QN084_01255.
trans-3-Chloro-2-propene-1-ol <=> trans-3-Chloroallyl aldehyde. trans-3-Chloro-2-propene-1-ol + NAD+ <=> trans-3-Chloroallyl aldehyde + NADH + H+ (R05233, EC 1.1.1.1). Catalysed by alcohol dehydrogenase, propanol-preferring: QN084_07885, QN084_21010.
cis-3-Chloro-2-propene-1-ol <=> cis-3-Chloroallyl aldehyde. cis-3-Chloro-2-propene-1-ol + NAD+ <=> cis-3-Chloroallyl aldehyde + NADH + H+ (R05234, EC 1.1.1.1). Catalysed by alcohol dehydrogenase, propanol-preferring: QN084_07885, QN084_21010.
3-Vinylcatechol <=> 2-Hydroxy-6-oxoocta-2,4,7-trienoate. 3-Vinylcatechol + Oxygen <=> 2-Hydroxy-6-oxoocta-2,4,7-trienoate (R05404, EC 1.13.11.2). Catalysed by catechol 2,3-dioxygenase: QN084_01435.
Benzoylacetyl-CoA <=> Benzoyl-CoA. Benzoylacetyl-CoA + CoA <=> Benzoyl-CoA + Acetyl-CoA (R05506, EC 2.3.1.16). Catalysed by acetyl-CoA acyltransferase: QN084_20100.
Phenylpropanoate <=> cis-3-(Carboxy-ethyl)-3,5-cyclo-hexadiene-1,2-diol. Phenylpropanoate + Oxygen + NADH + H+ <=> cis-3-(Carboxy-ethyl)-3,5-cyclo-hexadiene-1,2-diol + NAD+ (R06782, EC 1.14.12.19). Catalysed by 3-phenylpropionate/trans-cinnamate dioxygenase ferredoxin reductase component: QN084_03450, QN084_10145; 3-phenylpropionate/trans-cinnamate dioxygenase ferredoxin component: QN084_21950.
4-Chlorocatechol <=> 5-Chloro-2-hydroxymuconic semialdehyde. 4-Chlorocatechol + Oxygen <=> 5-Chloro-2-hydroxymuconic semialdehyde (R05406, EC 1.13.11.2). Catalysed by catechol 2,3-dioxygenase: QN084_01435.
Lactoyl-CoA <=> (S)-Lactate. Lactoyl-CoA + Acetate <=> (S)-Lactate + Acetyl-CoA (R05508, EC 2.8.3.1). Catalysed by propionate CoA-transferase: QN084_20790.
D-Mannonate <=> 2-Dehydro-3-deoxy-D-gluconate. D-Mannonate <=> 2-Dehydro-3-deoxy-D-gluconate + H2O (R05606, EC 4.2.1.8). Catalysed by mannonate dehydratase: QN084_14175.
1-Hydroxymethylnaphthalene <=> 1-Naphthaldehyde. 1-Hydroxymethylnaphthalene + NAD+ <=> 1-Naphthaldehyde + NADH + H+ (R06917, EC 1.1.1.1). Catalysed by alcohol dehydrogenase, propanol-preferring: QN084_07885, QN084_21010.
(2-Naphthyl)methanol <=> 2-Naphthaldehyde. (2-Naphthyl)methanol + NAD+ <=> 2-Naphthaldehyde + NADH + H+ (R06927, EC 1.1.1.1). Catalysed by alcohol dehydrogenase, propanol-preferring: QN084_07885, QN084_21010.
2-Phenylacetamide <=> Phenylacetic acid. 2-Phenylacetamide + H2O <=> Phenylacetic acid + Ammonia (R02540, EC 3.5.1.4). Catalysed by amidase: QN084_11195.
Phenylacetonitrile <=> Phenylacetic acid. Phenylacetonitrile + 2 H2O <=> Phenylacetic acid + Ammonia (R07855, EC 3.5.5.1). Catalysed by nitrilase: QN084_10090.
Benzonitrile <=> Benzoate. Benzonitrile + 2 H2O <=> Benzoate + Ammonia (R05591, EC 3.5.5.1). Catalysed by nitrilase: QN084_10090.
Benzamide <=> Benzoate. Benzamide + H2O <=> Benzoate + Ammonia (R05590, EC 3.5.1.4). Catalysed by amidase: QN084_11195.
1D-chiro-Inositol <=> 1-Keto-D-chiro-inositol. 1D-chiro-Inositol + NAD+ <=> 1-Keto-D-chiro-inositol + NADH + H+ (R09951, EC 1.1.1.369). Catalysed by myo-inositol 2-dehydrogenase / D-chiro-inositol 1-dehydrogenase: QN084_13510, QN084_13525, QN084_16815, QN084_16850, iolG.
Methanesulfonic acid <=> Sulfite. Methanesulfonic acid + Reduced FMN + Oxygen <=> FMN + Sulfite + H2O + Formaldehyde (R10206, EC 1.14.14.34, 1.14.14.5). Catalysed by FMN reductase: QN084_10545, QN084_13400.
3,24-Dioxocholest-4-en-26-oyl-CoA <=> 3-Oxochol-4-en-24-oyl-CoA. 3,24-Dioxocholest-4-en-26-oyl-CoA + CoA <=> 3-Oxochol-4-en-24-oyl-CoA + Propanoyl-CoA (R13467, EC 2.3.1.16). Catalysed by acetyl-CoA acyltransferase: QN084_20100.
3,22-Dioxochol-4-en-24-oyl-CoA <=> 3-Oxopregnene-20-carboxyl-CoA. 3,22-Dioxochol-4-en-24-oyl-CoA + CoA <=> 3-Oxopregnene-20-carboxyl-CoA + Acetyl-CoA (R13471, EC 2.3.1.16). Catalysed by acetyl-CoA acyltransferase: QN084_20100.
3-[(3aS,4S,5R,7aS)-5-Hydroxy-7a-methyl-1-oxooctahydro-1H-inden-4-yl]-3-oxopropanoyl-CoA <=> (3aS,4S,5R,7aS)-5-Hydroxy-7a-methyl-1-oxooctahydro-1H-indene-4-carboxyl-CoA + Acetyl-CoA. 3-[(3aS,4S,5R,7aS)-5-Hydroxy-7a-methyl-1-oxooctahydro-1H-inden-4-yl]-3-oxopropanoyl-CoA + CoA <=> (3aS,4S,5R,7aS)-5-Hydroxy-7a-methyl-1-oxooctahydro-1H-indene-4-carboxyl-CoA + Acetyl-CoA (R13479, EC 2.3.1.16). Catalysed by acetyl-CoA acyltransferase: QN084_20100.
9-Carboxy-6-methyl-3,7-dioxononanoyl-CoA <=> 7-Carboxy-4-methyl-5-oxoheptanoyl-CoA. 9-Carboxy-6-methyl-3,7-dioxononanoyl-CoA + CoA <=> 7-Carboxy-4-methyl-5-oxoheptanoyl-CoA + Acetyl-CoA (R13483, EC 2.3.1.16). Catalysed by acetyl-CoA acyltransferase: QN084_20100.

The pathway described above: Microbial metabolism in diverse environments - Paenarthrobacter sp. R1
KEGG pathway phrz01120

Modules complete in this genome
Formaldehyde assimilation, ribulose monophosphate pathway (M00345)
Pentose phosphate pathway (Pentose phosphate cycle) (M00004)
Pentose phosphate pathway, oxidative phase, glucose-6P => ribulose-5P (M00006)
Pentose phosphate pathway, non-oxidative phase, fructose-6P => ribose-5P (M00007)
Methylcitrate cycle (M00982)
